One subsystem of Lactobacillus delbrueckii subsp. bulgaricus CNCM I-1519 (Tjmoutinho/Lactobacillus), a genome-scale metabolic model of Lactobacillus delbrueckii subsp. bulgaricus: 9 reactions and 11 genes.
The model file names no subsystems; reactions are grouped by the subsystem or pathway that their identifiers have in BiGG, VMH, KEGG or MetaCyc, so a group may be only a fragment of its pathway.

1. sn-Glycero-3-phosphocholine glycerophosphohydrolase, EC 3.1.4.2, 3.1.4.46
   H2O + Glycerophosphocholine => H+ + Glycerol-3-phosphate + Choline  (cytosol)
   Genes: 1042400_._3_._peg_._1222 or 1042400_._3_._peg_._1224

2. sn-Glycerol-3-phosphate:NADP+ 2-oxidoreductase, EC 1.1.1.94
   NADP + Glycerol-3-phosphate <=> NADPH + H+ + Glycerone-phosphate  (cytosol)
   Genes: (1042400_._3_._peg_._1254 or 1042400_._3_._peg_._1736 or 1042400_._3_._peg_._605) or (1042400_._3_._peg_._1254 or 1042400_._3_._peg_._1736 or 1042400_._3_._peg_._605)

3. sn-Glycerol-3-phosphate:NAD+ 2-oxidoreductase, EC 1.1.1.8, 1.1.1.94
   NAD + Glycerol-3-phosphate <=> NADH + H+ + Glycerone-phosphate  (cytosol)
   Genes: (1042400_._3_._peg_._1254 or 1042400_._3_._peg_._1736 or 1042400_._3_._peg_._605) or (1042400_._3_._peg_._1254 or 1042400_._3_._peg_._1736 or 1042400_._3_._peg_._605)

4. Acyl-CoA:glycerone-phosphate O-acyltransferase, EC 2.3.1.42
   Glycerone-phosphate + Acyl-CoA <=> CoA + Acylglycerone phosphate  (cytosol)
   Genes: 1042400_._3_._peg_._1505 or 1042400_._3_._peg_._820

5. sn-Glycero-3-phosphoethanolamine glycerophosphohydrolase, EC 3.1.4.2, 3.1.4.46
   H2O + Glycerophosphoethanolamine <=> H+ + Glycerol-3-phosphate + Aminoethanol  (cytosol)
   Genes: 1042400_._3_._peg_._1222 or 1042400_._3_._peg_._1224

6. CTP:sn-glycerol-3-phosphate cytidylyltransferase, EC 2.7.7.39
   CTP + Glycerol-3-phosphate <=> PPi + CDPglycerol  (cytosol)
   Genes: 1042400_._3_._peg_._1239

7. ethanolamine ammonia-lyase (acetaldehyde-forming), EC 4.3.1.7
   Aminoethanol <=> NH3 + Acetaldehyde  (cytosol)
   Genes: 1042400_._3_._peg_._318

8. ATP:choline phosphotransferase, EC 2.7.1.32
   ATP + Choline <=> ADP + H+ + Phosphocholine  (cytosol)
   Genes: 1042400_._3_._peg_._50

9. CTP:ethanolamine-phosphate cytidylyltransferase, EC 2.7.7.14
   CTP + Phosphoethanolamine <=> PPi + CDPethanolamine  (cytosol)
   Genes: 1042400_._3_._peg_._926

Genes: 1042400_._3_._peg_._318, 1042400_._3_._peg_._1254, 1042400_._3_._peg_._1736, 1042400_._3_._peg_._605, 1042400_._3_._peg_._1222, 1042400_._3_._peg_._1224, 1042400_._3_._peg_._926, 1042400_._3_._peg_._50, 1042400_._3_._peg_._1505, 1042400_._3_._peg_._820, 1042400_._3_._peg_._1239

Subsystem: Glycerophospholipid metabolism